Cardiolipin Biosynthesis CL(a-13:0/a-21:0/i-18:0/a-17:0)[rac] (PW437035)

Organism: Mus musculus
Category: Metabolic
Propagated by homology from PW375443

Reactions among these elements
1. Dihydroxyacetone phosphate + NADH => Glycerol 3-phosphate + NAD; catalyst: Glycerol-3-phosphate dehydrogenase [NAD(+)], cytoplasmic (Gpd1)
2. Anteisotridecanoyl-CoA + Glycerol 3-phosphate => Coenzyme A + LysoPA(a-13:0/0:0); catalyst: Glycerol-3-phosphate acyltransferase
3. LysoPA(a-13:0/0:0) + Anteisoheneicosanoyl-CoA => PA(a-13:0/a-21:0) + Coenzyme A; catalyst: 1-Acyl-sn-glycerol-3-phosphate acyltransferase epsilon
4. Cytidine triphosphate + PA(a-13:0/a-21:0) => Pyrophosphate + CDP-DG(a-13:0/a-21:0); catalyst: Phosphatidate cytidylyltransferase 2
5. CDP-DG(a-13:0/a-21:0) + Glycerol 3-phosphate => PGP(a-13:0/a-21:0) + Cytidine monophosphate; catalyst: CDP-diacylglycerol--glycerol-3-phosphate 3-phosphatidyltransferase, mitochondrial

Proteins
Glycerol-3-phosphate dehydrogenase [NAD(+)], cytoplasmic (Gpd1, P13707); Glycerol-3-phosphate dehydrogenase [NAD(+)], cytoplasmic (Gpd1, Q5DTS5); 1-Acyl-sn-glycerol-3-phosphate acyltransferase epsilon (Agpat5, Q9D1E8); 1-acyl-sn-glycerol-3-phosphate acyltransferase epsilon (Agpat5, Q8CGN6); Phosphatidate cytidylyltransferase 2 (Cds2, Q99L43); Phosphatidate cytidylyltransferase 2 (Cds2, Q6NSU1); CDP-diacylglycerol--glycerol-3-phosphate 3-phosphatidyltransferase, mitochondrial (Pgs1, Q8BHF7); CDP-diacylglycerol--glycerol-3-phosphate 3-phosphatidyltransferase, mitochondrial (Pgs1, Q8R4R7); Phosphatidylglycerophosphatase and protein-tyrosine phosphatase 1 (Ptpmt1, Q66GT5); Phosphatidylglycerophosphatase and protein-tyrosine phosphatase 1 (Ptpmt1, Q9D622); Glycerol-3-phosphate acyltransferase; Cardiolipin synthase

Genes in the diagram
Gpam, Crls1

Metabolites
Anteisoheneicosanoyl-CoA; Anteisotridecanoyl-CoA; CDP-DG(a-13:0/a-21:0); CDP-DG(i-18:0/a-17:0); Coenzyme A; Cytidine monophosphate; Cytidine triphosphate; Dihydroxyacetone phosphate; Glycerol 3-phosphate; Hydrogen Ion; LysoPA(a-13:0/0:0); NAD; NADH; PA(a-13:0/a-21:0); PG(16:0/16:0); PGP(a-13:0/a-21:0); Phosphate; Pyrophosphate; Water

Summary
Cardiolipin (CL) is an important component of the inner mitochondrial membrane where it constitutes about 20% of the total lipid composition. It is essential for the optimal function of numerous enzymes that are involved in mitochondrial energy metabolism (Wikipedia). Cardiolipin biosynthesis occurs mainly in the mitochondria, but there also exists an alternative synthesis route for CDP-diacylglycerol that takes place in the endoplasmic reticulum. This second route may supplement this pathway. All membrane-localized enzymes are coloured dark green in the image. First, dihydroxyacetone phosphate (or glycerone phosphate) from glycolysis is used by the cytosolic enzyme glycerol-3-phosphate dehydrogenase [NAD(+)] to synthesize sn-glycerol 3-phosphate. Second, the mitochondrial outer membrane enzyme glycerol-3-phosphate acyltransferase esterifies an acyl-group to the sn-1 position of sn-glycerol 3-phosphate to form 1-acyl-sn-glycerol 3-phosphate (lysophosphatidic acid or LPA). Third, the enzyme 1-acyl-sn-glycerol-3-phosphate acyltransferase converts LPA into phosphatidic acid (PA or 1,2-diacyl-sn-glycerol 3-phosphate) by esterifying an acyl-group to the sn-2 position of the glycerol backbone. PA is then transferred to the inner mitochondrial membrane to continue cardiolipin synthesis. Fourth, magnesium-dependent phosphatidate cytidylyltransferase catalyzes the conversion of PA into CDP-diacylglycerol. Fifth, CDP-diacylglycerol--glycerol-3-phosphate 3-phosphatidyltransferase synthesizes phosphatidylglycerophosphate (PGP). Sixth, phosphatidylglycerophosphatase and protein-tyrosine phosphatase dephosphorylates PGP to form phosphatidylglycerol (PG). Last, cardiolipin synthase catalyzes the synthesis of cardiolipin by transferring a phosphatidyl group from a second CDP-diacylglycerol to PG. It requires a divalent metal cation cofactor.